Glycine and Serine Metabolism in endosymbiont of unidentified scaly snail isolate Monju
Subsystem of EMBL GEMs endosymbiont of unidentified scaly snail isolate Monju, a genome-scale metabolic model of endosymbiont of unidentified scaly snail isolate Monju. It holds 6 reactions and 8 genes.
The model file names no subsystems; reactions are grouped by the subsystem or pathway that their identifiers have in BiGG, VMH, KEGG or MetaCyc, so a group may be only a fragment of its pathway.

1. Phosphoglycerate dehydrogenase, EC 1.1.1.95
   3-Phospho-D-glycerate + NAD+ => 3-Phosphohydroxypyruvate + H+ + NADH  (cytosol)
   Genes: WP_043107681.1

2. Phosphoserine transaminase, EC 2.6.1.52
   3-Phosphohydroxypyruvate + L-Glutamate => 2-Oxoglutarate + O-Phospho-L-serine  (cytosol)
   Genes: WP_043109315.1

3. Phosphoserine phosphatase (L-serine), EC 3.1.3.3
   H2O + O-Phospho-L-serine => Phosphate + L-Serine  (cytosol)
   Genes: WP_043107146.1 or WP_043108729.1 or WP_043108887.1

4. Glycine hydroxymethyltransferase, reversible, EC 2.1.2.1
   L-Serine + 5,6,7,8-Tetrahydrofolate <=> Glycine + H2O + 5,10-Methylenetetrahydrofolate  (cytosol)
   Genes: WP_043107461.1

5. Glycine C-acetyltransferase, EC 2.3.1.37
   Acetyl-CoA + Glycine <=> L-2-Amino-3-oxobutanoate + CoA  (cytosol)

6. L-serine deaminase, EC 4.3.1.19
   L-Serine => Ammonium + Pyruvate  (cytosol)
   Genes: WP_043107646.1 or WP_043108927.1